SRR9206022.asm1 (Gibbons-Lab/2021_microbiome_course_data): PHAs Metabolism
Organism: an organism or community that the file does not name
95 reactions and 3 genes.
The model file names no subsystems; reactions are grouped by the subsystem or pathway that their identifiers have in BiGG, VMH, KEGG or MetaCyc, so a group may be only a fragment of its pathway.

reaction | equation | compartment | EC | gene rule | PMID
3HAACOAT80: 3 Hydroxyacyl ACPCoA Transacylase | (R)-3-Hydroxyoctanoyl-[acyl-carrier protein] + CoA ⇌ Acyl carrier protein + (R)-Hydroxyoctanoyl-CoA | cytosol | - | - | -
RECOAH3: 3 hydroxyacyl Coa dehydratase   3R  3 hydroxyoctanoyl CoA | (R)-Hydroxyoctanoyl-CoA ⇌ H2O + Trans-Oct-2-enoyl-CoA | cytosol | - | k141_335_25 | -
RHACOAE80: R hydroxy acyl CoA thioesterase  C80 | (R)-Hydroxyoctanoyl-CoA + H2O → 3 hydroxyoctanoic acid + CoA + H+ | cytosol | - | - | -
ACSPHAC80: R 3 Hydroxyacid Acyl CoA Synthetase  C80 | 3 hydroxyoctanoic acid + ATP + CoA → (R)-Hydroxyoctanoyl-CoA + AMP + Diphosphate | cytosol | - | k141_655_21 | -
RHACOAR80: 3R  3 Hydroxyacyl CoANADP oxidoreductase | 3-Oxooctanoyl-CoA + H+ + NADPH ⇌ (R)-Hydroxyoctanoyl-CoA + NADP+ | cytosol | 1.1.1.36 | k141_874_49 | -
ACSPHAC40: R 3 Hydroxyacid Acyl CoA Synthetase  C40 | ATP + (R)-3-Hydroxybutanoate + CoA → (R)-3-Hydroxybutyryl-CoA + AMP + Diphosphate | cytosol | - | k141_655_21 | -
RHACOAR100: 3R  3 Hydroxyacyl CoANADP oxidoreductase | 3-Oxodecanoyl-CoA + H+ + NADPH ⇌ (R)-Hydroxydecanoyl-CoA + NADP+ | cytosol | 1.1.1.36 | k141_874_49 | -
RECOAH4: 3 hydroxyacyl Coa dehydratase   3R  3 hydroxydecanoyl CoA | (R)-Hydroxydecanoyl-CoA ⇌ Trans-Dec-2-enoyl-CoA + H2O | cytosol | - | k141_335_25 | -
RHACOAE100: R hydroxy acyl CoA thioesterase  C100 | (R)-Hydroxydecanoyl-CoA + H2O → 3 hydroxydecanoic acid + CoA + H+ | cytosol | - | - | -
ACSPHAC100: R 3 Hydroxyacid Acyl CoA Synthetase  C100 | 3 hydroxydecanoic acid + ATP + CoA → (R)-Hydroxydecanoyl-CoA + AMP + Diphosphate | cytosol | - | k141_655_21 | -
RHACOAR101: 3R  3 Hydroxyacyl CoANADP oxidoreductase | 3 oxo 4Z decenoyl CoA + H+ + NADPH ⇌ 3 Hydroxy 4Z decenoyl CoA + NADP+ | cytosol | - | k141_874_49 | -
RECOAH26: 3 hydroxyacyl Coa dehydratase   R  3 hydroxy  4Z  decenyl CoA | 3 Hydroxy 4Z decenoyl CoA ⇌ 2 trans 4 cis decadienoyl CoA + H2O | cytosol | - | k141_335_25 | -
RHACOAEP101: R hydroxy phenyl acyl CoA thioesterase  C101 | 3 Hydroxy 4Z decenoyl CoA + H2O → 3 Hydroxy 4Z decenic acid + CoA + H+ | cytosol | - | - | -
ACSPHAC101: R 3 Hydroxyacid Acyl CoA Synthetase  C101 | 3 Hydroxy 4Z decenic acid + ATP + CoA → 3 Hydroxy 4Z decenoyl CoA + AMP + Diphosphate | cytosol | - | k141_655_21 | -
RHACOAR120: R  Hydroxyacyl CoANADP oxidoreductase | 3-Oxododecanoyl-CoA + H+ + NADPH ⇌ (R)-3-Hydroxydodecanoyl-CoA + NADP+ | cytosol | - | k141_874_49 | -
RECOAH5: 3 hydroxyacyl Coa dehydratase   3R  3 hydroxydodecanoyl CoA | (R)-3-Hydroxydodecanoyl-CoA ⇌ Trans-Dodec-2-enoyl-CoA + H2O | cytosol | - | k141_335_25 | -
RHACOAE120: R hydroxy acyl CoA thioesterase  C120 | (R)-3-Hydroxydodecanoyl-CoA + H2O → 3 Hydroxydodecanoic acid + CoA + H+ | cytosol | - | - | -
ACSPHAC120: R 3 Hydroxyacid Acyl CoA Synthetase  C120 | 3 Hydroxydodecanoic acid + ATP + CoA → (R)-3-Hydroxydodecanoyl-CoA + AMP + Diphosphate | cytosol | - | k141_655_21 | -
RHACOAR121d5: R  Hydroxyacyl CoANADP oxidoreductase | 3 oxo 5Z dodedecenyl CoA + H+ + NADPH ⇌ (R)-Hydroxydodecanoyl-5-en-CoA + NADP+ | cytosol | - | k141_874_49 | -
RECOAH22: 3 hydroxyacyl Coa dehydratase   3R  3 hydroxy  5Z  dodedecenyl CoA | (R)-Hydroxydodecanoyl-5-en-CoA ⇌ Trans cis dodedeca 2 5 dienoyl CoA + H2O | cytosol | - | k141_335_25 | -
RHACOAE121: R hydroxy acyl CoA thioesterase  C121 | (R)-Hydroxydodecanoyl-5-en-CoA + H2O → 3 Hydroxydodecanoic 5 en acid + CoA + H+ | cytosol | - | - | -
ACSPHAC121: R 3 Hydroxyacid Acyl CoA Synthetase  C121 | 3 Hydroxydodecanoic 5 en acid + ATP + CoA → (R)-Hydroxydodecanoyl-5-en-CoA + AMP + Diphosphate | cytosol | - | k141_655_21 | -
RHACOAR121d6: R  Hydroxyacyl CoANADP oxidoreductase | 3 oxo 6Z dodedecenyl CoA + H+ + NADPH ⇌ 3 hydroxy 6Z dodedecenyl CoA + NADP+ | cytosol | - | k141_874_49 | -
RECOAH25: 3 hydroxyacyl Coa dehydratase   R  3 hydroxy  6Z  dodedecenyl CoA | 3 hydroxy 6Z dodedecenyl CoA ⇌ Trans cis dodedec 2 6 dienoyl CoA + H2O | cytosol | - | k141_335_25 | -
RHACOAE121d6: R hydroxy acyl CoA thioesterase  C121d6 | 3 hydroxy 6Z dodedecenyl CoA + H2O → 3 Hydroxydodecanoic 6 en acid + CoA + H+ | cytosol | - | - | -
ACSPHAC121d6: R 3 Hydroxyacid Acyl CoA Synthetase  C121d6 | 3 Hydroxydodecanoic 6 en acid + ATP + CoA → 3 hydroxy 6Z dodedecenyl CoA + AMP + Diphosphate | cytosol | - | k141_655_21 | -
RHACOAR140: 3R  3 Hydroxyacyl CoANADP oxidoreductase | 3-Oxotetradecanoyl-CoA + H+ + NADPH ⇌ (R)-3-hydroxytetradecanoyl-coa + NADP+ | cytosol | 1.1.1.36 | k141_874_49 | -
RECOAH6: 3 hydroxyacyl Coa dehydratase   3R  3 hydroxytetradecanoyl CoA | (R)-3-hydroxytetradecanoyl-coa ⇌ H2O + Trans-Tetradec-2-enoyl-CoA | cytosol | - | k141_335_25 | -
RHACOAE140: R hydroxy acyl CoA thioesterase  C140 | (R)-3-hydroxytetradecanoyl-coa + H2O → 3 Hydroxytetradecanoic acid + CoA + H+ | cytosol | - | - | -
ACSPHAC140: R 3 Hydroxyacid Acyl CoA Synthetase  C140 | 3 Hydroxytetradecanoic acid + ATP + CoA → (R)-3-hydroxytetradecanoyl-coa + AMP + Diphosphate | cytosol | - | k141_655_21 | -
RHACOAR141d5: R  Hydroxyacyl CoANADP oxidoreductase | 3 oxo 5Z tetradecenyl CoA + H+ + NADPH ⇌ 3 hydroxy 5Z tetradecenyl CoA + NADP+ | cytosol | - | k141_874_49 | -
RECOAH23: 3 hydroxyacyl Coa dehydratase   3R  3 hydroxy  5Z  tetradecenyl CoA | 3 hydroxy 5Z tetradecenyl CoA ⇌ H2O + Trans cis tetradeca 2 5 dienoyl CoA | cytosol | - | k141_335_25 | -
RHACOAE141d5: R hydroxy acyl CoA thioesterase  C141 | 3 hydroxy 5Z tetradecenyl CoA + H2O → 3 hydroxy 5Z tetradecenic acid + CoA + H+ | cytosol | - | - | -
ACSPHAC141d5: R 3 Hydroxyacid Acyl CoA Synthetase  C141 | 3 hydroxy 5Z tetradecenic acid + ATP + CoA → 3 hydroxy 5Z tetradecenyl CoA + AMP + Diphosphate | cytosol | - | k141_655_21 | -
RHACOAR141d7: R  Hydroxyacyl CoANADP oxidoreductase | 3 oxo 7Z tetradecenyl CoA + H+ + NADPH ⇌ (R)-3-hydroxy-cis-myristol-7-eoyl-CoA + NADP+ | cytosol | - | k141_874_49 | -
RECOAH21: 3 hydroxyacyl Coa dehydratase   3R  3 hydroxy  7Z  tetradecenyl CoA | (R)-3-hydroxy-cis-myristol-7-eoyl-CoA ⇌ H2O + Trans cis tetradeca 2 7 dienoyl CoA | cytosol | - | k141_335_25 | -
RHACOAE141: R hydroxy acyl CoA thioesterase  C141 | (R)-3-hydroxy-cis-myristol-7-eoyl-CoA + H2O → 3 hydroxy cis myristol 7 en + CoA + H+ | cytosol | - | - | -
ACSPHAC141: R 3 Hydroxyacid Acyl CoA Synthetase  C141 | 3 hydroxy cis myristol 7 en + ATP + CoA → (R)-3-hydroxy-cis-myristol-7-eoyl-CoA + AMP + Diphosphate | cytosol | - | k141_655_21 | -
RHACOAR142: R  Hydroxyacyl CoANADP oxidoreductase | 3 oxo 5Z 8Z tetradec dienyl CoA + H+ + NADPH ⇌ 3 hydroxy 5Z 8Z tetradecedienyl CoA + NADP+ | cytosol | - | k141_874_49 | -
RECOAH24: 3 hydroxyacyl Coa dehydratase   3R  3 hydroxy 5Z 8Z  tetradecedienyl CoA | 3 hydroxy 5Z 8Z tetradecedienyl CoA ⇌ H2O + Trans cis cis tetradec 2 5 8 trienoyl CoA | cytosol | - | k141_335_25 | -
RHACOAE142: R hydroxy acyl CoA thioesterase  C142 | 3 hydroxy 5Z 8Z tetradecedienyl CoA + H2O → 3 hydroxy 5Z 8Z tetradecedienic acid + CoA + H+ | cytosol | - | - | -
ACSPHAC142: R 3 Hydroxyacid Acyl CoA Synthetase  C142 | 3 hydroxy 5Z 8Z tetradecedienic acid + ATP + CoA → 3 hydroxy 5Z 8Z tetradecedienyl CoA + AMP + Diphosphate | cytosol | - | k141_655_21 | -
RHACOAR60: 3R  3 Hydroxyacyl CoANADP oxidoreductase | 3-Oxohexanoyl-CoA + H+ + NADPH ⇌ (R)-Hydroxyhexanoyl-CoA + NADP+ | cytosol | 1.1.1.36 | k141_874_49 | -
RECOAH2: 3 hydroxyacyl Coa dehydratase   3R  3 hydroxyhexanoyl CoA | (R)-Hydroxyhexanoyl-CoA ⇌ H2O + Trans-Hex-2-enoyl-CoA | cytosol | - | k141_335_25 | -
RHACOAE60: R hydroxy acyl CoA thioesterase  C60 | (R)-Hydroxyhexanoyl-CoA + H2O → 3 hydroxyhexanoic acid + CoA + H+ | cytosol | - | - | -
ACSPHAC60: R 3 Hydroxyacid Acyl CoA Synthetase  C60 | 3 hydroxyhexanoic acid + ATP + CoA → (R)-Hydroxyhexanoyl-CoA + AMP + Diphosphate | cytosol | - | k141_655_21 | -
RHACOAR70: 3R  3 Hydroxyacyl CoANADP oxidoreductase | 3 oxoheptanoyl CoA + H+ + NADPH ⇌ 3 Hydroxyheptanoyl CoA + NADP+ | cytosol | - | k141_874_49 | -
RECOAH9: 3 hydroxyacyl Coa dehydratase   3R  3 hydroxyheptanoyl CoA | 3 Hydroxyheptanoyl CoA ⇌ H2O + Hep 2 enoyl CoA | cytosol | - | k141_335_25 | -
RHACOAE70: R hydroxy acyl CoA thioesterase  C70 | 3 Hydroxyheptanoyl CoA + H2O → 3 hydroxyheptanoic acid + CoA + H+ | cytosol | - | - | -
ACSPHAC70: R 3 Hydroxyacid Acyl CoA Synthetase  C70 | 3 hydroxyheptanoic acid + ATP + CoA → 3 Hydroxyheptanoyl CoA + AMP + Diphosphate | cytosol | - | k141_655_21 | -
RHACOAR90: 3R  3 Hydroxyacyl CoANADP oxidoreductase | 3 Oxononanoyl CoA + H+ + NADPH ⇌ 3 Hydroxynonanoyl CoA + NADP+ | cytosol | - | k141_874_49 | -
RECOAH10: 3 hydroxyacyl Coa dehydratase   3R  3 hydroxynonanoyl CoA | 3 Hydroxynonanoyl CoA ⇌ H2O + Nona 2 enoyl CoA | cytosol | - | k141_335_25 | -
RHACOAE90: R hydroxy acyl CoA thioesterase  C90 | 3 Hydroxynonanoyl CoA + H2O → 3 hydroxynonanoic acid + CoA + H+ | cytosol | - | - | -
ACSPHAC90: R 3 Hydroxyacid Acyl CoA Synthetase  C90 | 3 hydroxynonanoic acid + ATP + CoA → 3 Hydroxynonanoyl CoA + AMP + Diphosphate | cytosol | - | k141_655_21 | -
RHACOARP100: R  Hydroxyacyl CoANADP oxidoreductase | 3 Oxophenyldecanoyl CoA + H+ + NADPH ⇌ 3 Hydroxyphenyldecanoyl CoA + NADP+ | cytosol | - | k141_874_49 | -
RECOAH11: 3 hydroxyacyl Coa dehydratase   3R  3 hydroxyphenyldecanoyl CoA | 3 Hydroxyphenyldecanoyl CoA ⇌ H2O + Phenyl deca 2 enoyl CoA | cytosol | - | k141_335_25 | -
RHACOAEP100: R hydroxy phenyl acyl CoA thioesterase  Phenyl C100 | 3 Hydroxyphenyldecanoyl CoA + H2O → 3 Hydroxy 10 phenyldecanoic acid + CoA + H+ | cytosol | - | - | -
ACSPHACP100: R 3 Hydroxyacid Acyl CoA Synthetase  Phenyl C100 | 3 Hydroxy 10 phenyldecanoic acid + ATP + CoA → 3 Hydroxyphenyldecanoyl CoA + AMP + Diphosphate | cytosol | - | k141_655_21 | -
RHACOARP40: R  Hydroxyacyl CoANADP oxidoreductase | 3 Oxophenylbutanoyl CoA + H+ + NADPH ⇌ 3 Hydroxyphenylbutanoyl CoA + NADP+ | cytosol | - | k141_874_49 | -
RECOAH17: 3 hydroxyacyl Coa dehydratase   3R  3 hydroxyphenylbutanoyl CoA | 3 Hydroxyphenylbutanoyl CoA ⇌ H2O + 4 Phenyl but 2 enoyl CoA | cytosol | - | k141_335_25 | -
RHACOAEP40: R hydroxy phenyl acyl CoA thioesterase  Phenyl C40 | 3 Hydroxyphenylbutanoyl CoA + H2O → 3 Hydroxyphenylbutanoic acid + CoA + H+ | cytosol | - | - | -
ACSPHACP40: R 3 Hydroxyacid Acyl CoA Synthetase  Phenyl C40 | 3 Hydroxyphenylbutanoic acid + ATP + CoA → 3 Hydroxyphenylbutanoyl CoA + AMP + Diphosphate | cytosol | - | k141_655_21 | -
RHACOARP50: R  Hydroxyacyl CoANADP oxidoreductase | 3 Oxophenylpentanoyl CoA + H+ + NADPH ⇌ 3 Hydroxyphenylpentanoyl CoA + NADP+ | cytosol | - | k141_874_49 | -
RECOAH16: 3 hydroxyacyl Coa dehydratase   3R  3 hydroxyphenylpentanoyl CoA | 3 Hydroxyphenylpentanoyl CoA ⇌ H2O + Phenyl pent 2 enoyl CoA | cytosol | - | k141_335_25 | -
RHACOAEP50: R hydroxy phenyl acyl CoA thioesterase  Phenyl C50 | 3 Hydroxyphenylpentanoyl CoA + H2O → 3 Hydroxy 5 phenylpentanoic acic + CoA + H+ | cytosol | - | - | -
ACSPHACP50: R 3 Hydroxyacid Acyl CoA Synthetase  Phenyl C50 | 3 Hydroxy 5 phenylpentanoic acic + ATP + CoA → 3 Hydroxyphenylpentanoyl CoA + AMP + Diphosphate | cytosol | - | k141_655_21 | -
RHACOARP60: R  Hydroxyacyl CoANADP oxidoreductase | 3 Oxophenylhexanoyl CoA + H+ + NADPH ⇌ 3 Hydroxyphenylhexanoyl CoA + NADP+ | cytosol | - | k141_874_49 | -
RECOAH15: 3 hydroxyacyl Coa dehydratase   3R  3 hydroxyphenylhexanoyl CoA | 3 Hydroxyphenylhexanoyl CoA ⇌ H2O + Phenyl hexa 2 enoyl CoA | cytosol | - | k141_335_25 | -
RHACOAEP60: R hydroxy phenyl acyl CoA thioesterase  Phenyl C60 | 3 Hydroxyphenylhexanoyl CoA + H2O → 3 Hydroxy 6 phenylhexanoic acid + CoA + H+ | cytosol | - | - | -
ACSPHACP60: R 3 Hydroxyacid Acyl CoA Synthetase  Phenyl C60 | 3 Hydroxy 6 phenylhexanoic acid + ATP + CoA → 3 Hydroxyphenylhexanoyl CoA + AMP + Diphosphate | cytosol | - | k141_655_21 | -
RHACOARP70: R  Hydroxyacyl CoANADP oxidoreductase | 3 Oxophenylheptanoyl CoA + H+ + NADPH ⇌ 3 Hydroxyphenylheptanoyl CoA + NADP+ | cytosol | - | k141_874_49 | -
RECOAH14: 3 hydroxyacyl Coa dehydratase   3R  3 hydroxyphenylheptanoyl CoA | 3 Hydroxyphenylheptanoyl CoA ⇌ H2O + Phenyl hepta 2 enoyl CoA | cytosol | - | k141_335_25 | -
RHACOAEP70: R hydroxy phenyl acyl CoA thioesterase  Phenyl C70 | 3 Hydroxyphenylheptanoyl CoA + H2O → 3 Hydroxy 7 phenylheptanoic acid + CoA + H+ | cytosol | - | - | -
ACSPHACP70: R 3 Hydroxyacid Acyl CoA Synthetase  Phenyl C70 | 3 Hydroxy 7 phenylheptanoic acid + ATP + CoA → 3 Hydroxyphenylheptanoyl CoA + AMP + Diphosphate | cytosol | - | k141_655_21 | -
RHACOARP80: R  Hydroxyacyl CoANADP oxidoreductase | 3 Oxophenyloctanoyl CoA + H+ + NADPH ⇌ 3 Hydroxyphenyloctanoyl CoA + NADP+ | cytosol | - | k141_874_49 | -
RECOAH13: 3 hydroxyacyl Coa dehydratase   3R  3 hydroxyphenyloctanoyl CoA | 3 Hydroxyphenyloctanoyl CoA ⇌ H2O + Phenyl octa 2 enoyl CoA | cytosol | - | k141_335_25 | -
RHACOAEP80: R hydroxy phenyl acyl CoA thioesterase  Phenyl C80 | 3 Hydroxyphenyloctanoyl CoA + H2O → 3 Hydroxy 8 phenyloctanoic acid + CoA + H+ | cytosol | - | - | -
ACSPHACP80: R 3 Hydroxyacid Acyl CoA Synthetase  Phenyl C80 | 3 Hydroxy 8 phenyloctanoic acid + ATP + CoA → 3 Hydroxyphenyloctanoyl CoA + AMP + Diphosphate | cytosol | - | k141_655_21 | -
RHACOARP90: R  Hydroxyacyl CoANADP oxidoreductase | 3 Oxophenylnonanoyl CoA + H+ + NADPH ⇌ 3 Hydroxyphenylnonanoyl CoA + NADP+ | cytosol | - | k141_874_49 | -
RECOAH12: 3 hydroxyacyl Coa dehydratase   3R  3 hydroxyphenylnonanoyl CoA | 3 Hydroxyphenylnonanoyl CoA ⇌ H2O + Phenyl nona 2 enoyl CoA | cytosol | - | k141_335_25 | -
RHACOAEP90: R hydroxy phenyl acyl CoA thioesterase  Phenyl C90 | 3 Hydroxyphenylnonanoyl CoA + H2O → 3 Hydroxy 9 phenylnonanoic acid + CoA + H+ | cytosol | - | - | -
ACSPHACP90: R 3 Hydroxyacid Acyl CoA Synthetase  Phenyl C90 | 3 Hydroxy 9 phenylnonanoic acid + ATP + CoA → 3 Hydroxyphenylnonanoyl CoA + AMP + Diphosphate | cytosol | - | k141_655_21 | -
RHACOART60: R  Hydroxyacyl CoANADP oxidoreductase | 3 Oxo 6 acetylthiohexanoyl CoA + H+ + NADPH ⇌ 3 Hydroxy 6 acetylthiohexanoyl CoA + NADP+ | cytosol | - | k141_874_49 | -
RECOAH19: 3 hydroxyacyl Coa dehydratase   3R  3 hydroxy 6 acetylthiohexanoyl CoA | 3 Hydroxy 6 acetylthiohexanoyl CoA ⇌ 6 acetylthiohex 2 enoyl CoA + H2O | cytosol | - | k141_335_25 | -
RHACOAET60: R hydroxy acetylthio acyl CoA thioesterase  Acetylthio C60 | 3 Hydroxy 6 acetylthiohexanoyl CoA + H2O → 3 Hydroxy 6acetylthiohexanoic acid + CoA + H+ | cytosol | - | - | -
ACSPHACT60: R 3 Hydroxyacid Acyl CoA Synthetase  Acetylthio C60 | 3 Hydroxy 6acetylthiohexanoic acid + ATP + CoA → 3 Hydroxy 6 acetylthiohexanoyl CoA + AMP + Diphosphate | cytosol | - | k141_655_21 | -
ACSPHAC160: R 3 Hydroxyacid Acyl CoA Synthetase  C160 | 3 Hydroxyhexadecanoic acid + ATP + CoA → 3 Hydroxyhexadecanoyl CoA + AMP + Diphosphate | cytosol | - | k141_655_21 | -
RECOAH7: 3 hydroxyacyl Coa dehydratase   3R  3 hydroxyhexadecanoyl CoA | 3 Hydroxyhexadecanoyl CoA ⇌ H2O + Trans-Hexadec-2-enoyl-CoA | cytosol | - | k141_335_25 | -
RHACOAE160: R hydroxy acyl CoA thioesterase  C160 | 3 Hydroxyhexadecanoyl CoA + H2O → 3 Hydroxyhexadecanoic acid + CoA + H+ | cytosol | - | - | -
ACSPHAC50: R 3 Hydroxyacid Acyl CoA Synthetase  C50 | 3 Hydroxypentanoic acid + ATP + CoA → 3 Hydroxpypentoyl CoA + AMP + Diphosphate | cytosol | - | k141_655_21 | -
RECOAH8: 3 hydroxyacyl Coa dehydratase   3R  3 hydroxypentanoyl CoA | 3 Hydroxpypentoyl CoA ⇌ H2O + Pent-2-enoyl-CoA | cytosol | - | k141_335_25 | -
RHACOAE50: R hydroxy acyl CoA thioesterase  C50 | 3 Hydroxpypentoyl CoA + H2O → 3 Hydroxypentanoic acid + CoA + H+ | cytosol | - | - | -
ACSPHACT40: R 3 Hydroxyacid Acyl CoA Synthetase  Acetylthio C40 | 3 Hydroxy 4 acetylthiobutanoic acid + ATP + CoA → 3 Hydroxy 4 acetylthiobutanyl CoA + AMP + Diphosphate | cytosol | - | k141_655_21 | -
RECOAH20: 3 hydroxyacyl Coa dehydratase   3R  3 hydroxy 4 acetylthiobutanoyl CoA | 3 Hydroxy 4 acetylthiobutanyl CoA ⇌ 4 acetylthiobut 2 enoyl CoA + H2O | cytosol | - | k141_335_25 | -
RHACOAET40: R hydroxy acetylthio acyl CoA thioesterase  Acetylthio C40 | 3 Hydroxy 4 acetylthiobutanyl CoA + H2O → 3 Hydroxy 4 acetylthiobutanoic acid + CoA + H+ | cytosol | - | - | -

Genes: k141_655_21, k141_335_25, k141_874_49